Starch and sucrose metabolism in an organism or community that the file does not name
Subsystem of Quek2008 - Genome-scale metabolic network of Mus musculus (ankueken/concordant_complexes), a genome-scale metabolic model of an organism or community that the file does not name. It holds 15 reactions.
The model file names no subsystems; reactions are grouped by the subsystem or pathway that their identifiers have in BiGG, VMH, KEGG or MetaCyc, so a group may be only a fragment of its pathway.

- H2O + alpha,alpha-Trehalose → 2 alpha-D-Glucose in the cytosol. alpha,alpha-Trehalose glucohydrolase, no gene assigned.
- H2O + Maltose → 2 alpha-D-Glucose in the cytosol. alpha-D-Glucoside glucohydrolase, no gene assigned.
- UDP-glucose → UDP + Amylose in the cytosol. UDP-glucose:glycogen 4-alpha-D-glucosyltransferase, no gene assigned.
- Amylose → Starch in the cytosol. 1,4-alpha-D-Glucan:1,4-alpha-D-glucan, no gene assigned.
- H2O + Starch → alpha-D-Glucose + Amylose in the cytosol. Dextrin 6-alpha-D-glucanohydrolase, no gene assigned.
- Starch → alpha-D-Glucose 1-phosphate + Amylose in the cytosol. 1,4-alpha-D-Glucan:orthophosphate alpha-D-glucosyltransferase, no gene assigned.
- H2O + Sucrose → alpha-D-Glucose + beta-D-Fructose in the cytosol. alpha-D-Glucoside glucohydrolase, no gene assigned.
- ATP + beta-D-Fructose ⇌ ADP + beta-D-Fructose 6-phosphate in the cytosol. ATP:D-fructose 6-phosphotransferase, no gene assigned.
- UDP-glucuronate → CO2 + UDP-D-xylose in the cytosol. UDP-D-glucuronate carboxy-lyase, no gene assigned.
- UDP-D-xylose → UDP in the cytosol. UDP-D-xylose:1,4-beta-D-xylan 4-beta-D-xylosyltransferase, no gene assigned.
- H2O + Isomaltose → 2 alpha-D-Glucose in the cytosol. Isomaltose 6-alpha-D-glucanohydrolase, no gene assigned.
- H2O → alpha-D-Glucose in the cytosol. Dextrin 6-alpha-D-glucanohydrolase, no gene assigned.
- H2O → Dextrin in the cytosol. 1,4-alpha-D-Glucan glucanohydrolase, no gene assigned.
- H2O → D-Xylose in the cytosol. D-Xylose xylohydrolase, no gene assigned.
- Maltose → Glucose + Amylose in the cytosol. 1,4-alpha-D-Glucan:1,4-alpha-D-glucan 4-alpha-D-glycosyltransferase, no gene assigned.